Mismatch repair - Lacticaseibacillus paracasei subsp. paracasei
KEGG pathway lpap03430
Organism: Lacticaseibacillus paracasei subsp. paracasei (Prokaryotes > Bacteria > Bacilli > Lacticaseibacillus)
The steps and any description are KEGG's general ones. This genome's genes are matched to them by orthology.
Class: Genetic Information Processing > Replication and repair

[Genes]
* LBPC_2165: DNA mismatch repair protein [K03555]
* LBPC_0716: ATPase [K07456]
* LBPC_2164: DNA mismatch repair protein [K03572]
* LBPC_0990: DNA helicase [K03657; EC 5.6.2.4]
* LBPC_1921: DNA and RNA helicase [K03657; EC 5.6.2.4]
* LBPC_1561: exodeoxyribonuclease VII large subunit [K03601; EC 3.1.11.6]
* LBPC_1560: exodeoxyribonuclease VII small subunit [K03602; EC 3.1.11.6]
* LBPC_1481: single-stranded DNA-specific exonuclease [K07462; EC 3.1.-.-]
* LBPC_0009: single-stranded DNA-binding protein [K03111]
* LBPC_0011: single-stranded DNA-binding protein [K03111]
* LBPC_2412: hypothetical protein [K03111]
* LBPC_1285: DNA polymerase III alpha subunit [K02337; EC 2.7.7.7]
* LBPC_1500: DNA polymerase III alpha subunit [K03763; EC 2.7.7.7]
* LBPC_0002: DNA-directed DNA polymerase III beta subunit [K02338; EC 2.7.7.7]
* LBPC_2194: DNA polymerase III gamma and tau subunits [K02343; EC 2.7.7.7]
* LBPC_1254: DNA polymerase III delta subunit [K02340; EC 2.7.7.7]
* LBPC_2188: DNA polymerase III delta' subunit [K02341; EC 2.7.7.7]
* LBPC_0939: DNA polymerase III epsilon subunit [K02342; EC 2.7.7.7]
* LBPC_0991: DNA ligase [K01972; EC 6.5.1.2]
